B3R10 (sirno/niche_expansion_data): Anaplerotic Reactions
Organism: an organism or community that the file does not name
7 reactions and 9 genes.
The model file names no subsystems; reactions are grouped by the subsystem or pathway that their identifiers have in BiGG, VMH, KEGG or MetaCyc, so a group may be only a fragment of its pathway.

1. Isocitrate lyase (ICL), EC 4.1.3.1
   Isocitrate → Glyoxylate + Succinate  (cytosol)
   Genes: SEED_fig_6666666_304745_peg_1312

2. Malate synthase (MALS), EC 2.3.3.9
   Acetyl-CoA + Glyoxylate + H2O → CoA + H+ + L-Malate  (cytosol)
   Genes: SEED_fig_6666666_304745_peg_1310

3. Malic enzyme (NAD) (ME1), EC 1.1.1.39
   L-Malate + NAD+ → CO2 + NADH + Pyruvate  (cytosol)
   Genes: SEED_fig_6666666_304745_peg_2592 or SEED_fig_6666666_304745_peg_826

4. Inorganic diphosphatase (PPA), EC 3.6.1.1
   H2O + Diphosphate → H+ + 2 Phosphate  (cytosol)
   Genes: SEED_fig_6666666_304745_peg_1317 or SEED_fig_6666666_304745_peg_2049 or SEED_fig_6666666_304745_peg_2549

5. Inorganic triphosphatase (PPA2), EC 3.6.1.25
   H2O + Inorganic triphosphate → H+ + Phosphate + Diphosphate  (cytosol)
   Genes: SEED_fig_6666666_304745_peg_1317 or SEED_fig_6666666_304745_peg_2549

6. Phosphoenolpyruvate carboxylase (PPC), EC 4.1.1.31
   CO2 + H2O + Phosphoenolpyruvate → H+ + Oxaloacetate + Phosphate  (cytosol)
   Genes: SEED_fig_6666666_304745_peg_2826

7. Phosphoenolpyruvate carboxykinase (PPCK), EC 4.1.1.49
   ATP + Oxaloacetate → ADP + CO2 + Phosphoenolpyruvate  (cytosol)
   Genes: SEED_fig_6666666_304745_peg_3903